1950378.0 (lanl/friendlyNets): Fatty acid biosynthesis
Organism: Bacteroidales bacterium UBA1176
17 reactions and 10 genes.
The model file names no subsystems; reactions are grouped by the subsystem or pathway that their identifiers have in BiGG, VMH, KEGG or MetaCyc, so a group may be only a fragment of its pathway.

reaction | equation | compartment | EC | gene rule | PMID
rxn05334_c0: (3R)-3-Hydroxybutanoyl-[acyl-carrier-protein] hydro-lyase | (R)-3-Hydroxyoctanoyl-[acyl-carrier protein] <=> (2E)-Octenoyl-[acp] + H2O | cytosol | 2.3.1.85, 2.3.1.86, 4.2.1.58 | MDA3822730.1 or MDA3821339.1 | -
rxn05329_c0: (3R)-3-Hydroxybutanoyl-[acyl-carrier-protein] hydro-lyase | (R)-3-Hydroxybutanoyl-[acyl-carrier protein] <=> But-2-enoyl-[acyl-carrier protein] + H2O | cytosol | 4.2.1.58 | MDA3822730.1 or MDA3821339.1 | -
rxn05330_c0: (3R)-3-Hydroxybutanoyl-[acyl-carrier-protein] hydro-lyase | D-3-Hydroxyhexanoyl-[acp] <=> (2E)-Hexenoyl-[acp] + H2O | cytosol | 2.3.1.85, 2.3.1.86, 4.2.1.58 | MDA3822730.1 or MDA3821339.1 | -
rxn00947_c0: Palmitate:CoA ligase (AMP-forming) | ATP + CoA + Palmitate => Palmitoyl-CoA + PPi + AMP + H+ | cytosol | 6.2.1.3 | MDA3822228.1 or MDA3822925.1 or MDA3821412.1 | -
rxn05331_c0: (3R)-3-Hydroxybutanoyl-[acyl-carrier-protein] hydro-lyase | D-3-Hydroxydodecanoyl-[acp] <=> (2E)-Dodecenoyl-[acp] + H2O | cytosol | 2.3.1.85, 2.3.1.86, 4.2.1.58 | MDA3822730.1 or MDA3821339.1 | -
rxn00533_c0: Acetyl-CoA:carbon-dioxide ligase (ADP-forming) | ATP + Acetyl-CoA + H2CO3 => ADP + Phosphate + H+ + Malonyl-CoA | cytosol | 6.4.1.2 | MDA3823438.1 or MDA3823136.1 or MDA3823438.1 or MDA3823136.1 | -
rxn05465_c0: Malonyl-CoA:[acyl-carrier-protein] S-malonyltransferase | H+ + Malonyl-CoA + ACP => CoA + Malonyl-acyl-carrierprotein- | cytosol | 2.3.1.39, 2.3.1.85, 2.3.1.86 | - | -
rxn05346_c0: butyryl-[acyl-carrier protein]:malonyl-[acyl-carrier-protein] C-acyltransferase (decarboxylating) | Butyryl-ACP + Malonyl-acyl-carrierprotein- => 3-Oxohexanoyl-[acp] + CO2 + ACP | cytosol | 2.3.1.179, 2.3.1.180, 2.3.1.41 | MDA3823424.1 | -
rxn05350_c0: hexanoyl-[acyl-carrier protein]:malonyl-[acyl-carrier-protein] C-acyltransferase (decarboxylating) | Hexanoyl-ACP + H+ + Malonyl-acyl-carrierprotein- => 3-oxooctanoyl-acp + CO2 + ACP | cytosol | 2.3.1.179, 2.3.1.180, 2.3.1.41 | MDA3823424.1 | -
rxn08766_c0: FabH | Acetyl-CoA + Malonyl-acyl-carrierprotein- => Acetoacetyl-ACP + CoA + CO2 | cytosol | 2.3.1.180 | MDA3821769.1 or MDA3822702.1 | -
rxn05348_c0: Decanoyl-[acyl-carrier protein]:malonyl-[acyl-carrier-protein] C-acyltransferase (decarboxylating) | Decanoyl-ACP + Malonyl-acyl-carrierprotein- => 3-oxododecanoyl-acp + CO2 + ACP | cytosol | 2.3.1.179, 2.3.1.180, 2.3.1.41 | MDA3823424.1 | -
rxn05345_c0: dodecanoyl-[acyl-carrier-protein]:malonyl-[acyl-carrier-protein] C-acyltransferase (decarboxylating) | Dodecanoyl-ACP + Malonyl-acyl-carrierprotein- => 3-oxotetradecanoyl-acp + CO2 + ACP | cytosol | 2.3.1.179, 2.3.1.180, 2.3.1.41 | MDA3823424.1 | -
rxn05342_c0: (3R)-3-Hydroxytetradecanoyl-[acyl-carrier-protein]:NADP+ oxidoreductase | NADPH + 3-oxotetradecanoyl-acp => NADP + HMA | cytosol | 1.1.1.100, 2.3.1.85, 2.3.1.86 | - | -
rxn05347_c0: Acyl-[acyl-carrier-protein]:malonyl-[acyl-carrier-protein] C-acyltransferase (decarboxylating) | Acetyl-ACP + Malonyl-acyl-carrierprotein- => CO2 + Acetoacetyl-ACP + ACP | cytosol | 2.3.1.179, 2.3.1.180, 2.3.1.41 | MDA3823424.1 | -
rxn05344_c0: Tetradecanoyl-[acyl-carrier protein]:malonyl-[acyl-carrier-protein] C-acyltransferase (decarboxylating) | Myristoyl-ACP + Malonyl-acyl-carrierprotein- => 3-oxohexadecanoyl-acp + CO2 + ACP | cytosol | 2.3.1.179, 2.3.1.180, 2.3.1.41 | MDA3823424.1 | -
rxn05343_c0: Octanoyl-[acyl-carrier protein]:malonyl-[acyl-carrier-protein] C-acyltransferase (decarboxylating) | Octanoyl-ACP + Malonyl-acyl-carrierprotein- => 3-oxodecanoyl-acp + CO2 + ACP | cytosol | 2.3.1.179, 2.3.1.180, 2.3.1.41 | MDA3823424.1 | -
rxn05332_c0: (3R)-3-Hydroxypalmitoyl-[acyl-carrier-protein] hydro-lyase | R-3-hydroxypalmitoyl-acyl-carrierprotein- <=> (2E)-Hexadecenoyl-[acp] + H2O | cytosol | 2.3.1.85, 2.3.1.86, 4.2.1.61 | MDA3822730.1 or MDA3821339.1 | -